Lactobacillus rhamnosus strain CLS17 (Tjmoutinho/Lactobacillus): Butanoate metabolism
Organism: Lacticaseibacillus rhamnosus
3 reactions and 3 genes.
The model file names no subsystems; reactions are grouped by the subsystem or pathway that their identifiers have in BiGG, VMH, KEGG or MetaCyc, so a group may be only a fragment of its pathway.

1. (R)-Acetoin racemase (rxn02115_c), EC 5.1.2.4
   ACTN <=> (S)-Acetoin  (cytosol)
   Genes: 47715__SBML_DOTYSBML_DOT__peg_._286

2. rxn02527 (rxn02527_c), EC 1.1.1.-
   NADH + H+ + Butanal <=> NAD + n-Butanol  (cytosol)
   Genes: 47715__SBML_DOTYSBML_DOT__peg_._2338

3. Acetoacetate:CoA ligase (AMP-forming) (rxn00988_c), EC 6.2.1.16
   ATP + CoA + Acetoacetate => PPi + AMP + H+ + Acetoacetyl-CoA  (cytosol)
   Genes: 47715__SBML_DOTYSBML_DOT__peg_._1496